Nmb_iTM560 (Fxe/biomodels): Tyrosine, Tryptophan, and Phenylalanine Metabolism
Organism: an organism or community that the file does not name
19 reactions and 19 genes.
The model file names no subsystems; reactions are grouped by the subsystem or pathway that their identifiers have in BiGG, VMH, KEGG or MetaCyc, so a group may be only a fragment of its pathway.

- D-Erythrose 4-phosphate + H2O + Phosphoenolpyruvate → 2-Dehydro-3-deoxy-D-arabino-heptonate 7-phosphate + Phosphate in the cytosol. 3-deoxy-D-arabino-heptulosonate 7-phosphate synthetase (EC 2.5.1.54), encoded by NMB0307.
- 2-Dehydro-3-deoxy-D-arabino-heptonate 7-phosphate + 1e-07 NAD+ + 1e-07 Co2+ → 3-Dehydroquinate + Phosphate in the cytosol. 3-dehydroquinate synthase (EC 4.2.3.4), encoded by NMB1814.
- 3-Dehydroquinate → 3-Dehydroshikimate + H2O in the cytosol. 3-dehydroquinate dehydratase, irreversible (EC 4.2.1.10), encoded by NMB1446.
- 3-Dehydroshikimate + H+ + NADPH ⇌ NADP+ + Shikimate in the cytosol. Shikimate dehydrogenase (EC 1.1.1.25, 1.1.1.282), encoded by NMB0358.
- ATP C10H12N5O13P3 + Shikimate → ADP C10H12N5O10P2 + H+ + Shikimate 5-phosphate in the cytosol. Shikimate kinase (EC 2.7.1.71), encoded by NMB1813.
- Phosphoenolpyruvate + Shikimate 5-phosphate ⇌ 5-O-(1-Carboxyvinyl)-3-phosphoshikimate + Phosphate in the cytosol. 3-phosphoshikimate 1-carboxyvinyltransferase (EC 2.5.1.19), encoded by NMB1432.
- 5-O-(1-Carboxyvinyl)-3-phosphoshikimate + 1e-07 FAD → Chorismate + Phosphate in the cytosol. Chorismate synthase (EC 4.2.3.5), encoded by NMB1680.
- Chorismate + L-Glutamine → Anthranilate + L-Glutamate + H+ + Pyruvate in the cytosol. Anthranilate synthase (EC 4.1.3.27), encoded by NMB1021.
- Anthranilate + 5-Phospho-alpha-D-ribose 1-diphosphate → Diphosphate + N-(5-Phospho-D-ribosyl)anthranilate in the cytosol. Anthranilate phosphoribosyltransferase (EC 2.4.2.18), encoded by NMB0967.
- N-(5-Phospho-D-ribosyl)anthranilate → 1-(2-Carboxyphenylamino)-1-deoxy-D-ribulose 5-phosphate in the cytosol. Phosphoribosylanthranilate isomerase (irreversible) (EC 5.3.1.24), encoded by NMB0688.
- 1-(2-Carboxyphenylamino)-1-deoxy-D-ribulose 5-phosphate + H+ → C'-(3-Indolyl)-glycerol 3-phosphate + CO2 + H2O in the cytosol. Indole-3-glycerol-phosphate synthase (EC 4.1.1.48), encoded by NMB0275.
- C'-(3-Indolyl)-glycerol 3-phosphate + L-Serine ⇌ Glyceraldehyde 3-phosphate + H2O + L-Tryptophan in the cytosol. Tryptophan synthase (indoleglycerol phosphate) (EC 4.2.1.20), encoded by NMB0678 and NMB0699.
- C'-(3-Indolyl)-glycerol 3-phosphate ⇌ Glyceraldehyde 3-phosphate + Indole in the cytosol. Tryptophan synthase (indoleglycerol phosphate) (EC 4.1.2.8, 4.2.1.20), encoded by NMB0678.
- Indole + L-Serine → H2O + L-Tryptophan in the cytosol. Tryptophan synthase (indole) (EC 4.2.1.122, 4.2.1.20), encoded by NMB0699.
- 2-Oxoglutarate + L-Phenylalanine ⇌ L-Glutamate + Phenylpyruvate in the cytosol. Phenylalanine transaminase (EC 2.6.1.1, 2.6.1.5, 2.6.1.57), encoded by NMB0540 or NMB1678 or NMB1582.
- 2-Oxoglutarate + L-Tyrosine ⇌ 3-(4-Hydroxyphenyl)pyruvate + L-Glutamate in the cytosol. Tyrosine transaminase (EC 2.6.1.1, 2.6.1.5, 2.6.1.57), encoded by NMB0540 or NMB1678 or NMB1582.
- Chorismate → Prephenate in the cytosol. Chorismate mutase (EC 5.4.99.5), encoded by NMB0446 or NMB1692.
- NAD+ + Prephenate → 3-(4-Hydroxyphenyl)pyruvate + CO2 + NADH in the cytosol. Prephenate dehydrogenase (EC 1.3.1.12), encoded by NMB0440.
- H+ + Prephenate → CO2 + H2O + Phenylpyruvate in the cytosol. Prephenate dehydratase (EC 4.2.1.51, 4.2.1.91), encoded by NMB0446.

Genes: NMB0967, NMB1021, NMB0446, NMB1692, NMB1680, NMB0307, NMB1814, NMB1446, NMB0275, NMB0540, NMB1678, NMB1582, NMB0440, NMB0688, NMB1432, NMB0358, NMB1813, NMB0678, NMB0699